One subsystem of iCW773R (tibbdc/ECMpy), a genome-scale metabolic model of Corynebacterium glutamicum ATCC 13032: 4 reactions and 5 genes.
The model file names no subsystems; reactions are grouped by the subsystem or pathway that their identifiers have in BiGG, VMH, KEGG or MetaCyc, so a group may be only a fragment of its pathway.

1. S-adenosylhomocysteine nucleosidase (AHCYSNS), EC 3.2.2.9
   S-Adenosyl-L-homocysteine + H2O → Adenine + S-Ribosyl-L-homocysteine  (cytosol)
   Genes: Cgl2802

2. cystathionine b-lyase (CYSTL), EC 4.4.1.13
   L-Cystathionine + H2O → L-Homocysteine + Ammonium + Pyruvate  (cytosol)
   Genes: aecD(Cgl2309)

3. methionine synthase (METS), EC 2.1.1.13
   5-Methyltetrahydrofolate + L-Homocysteine → H+ + L-Methionine + 5,6,7,8-Tetrahydrofolate  (cytosol)
   Genes: metH and metE

4. methionine adenosyltransferase (METAT), EC 2.5.1.6
   ATP + H2O + L-Methionine → S-Adenosyl-L-methionine + Phosphate + Diphosphate  (cytosol)
   Genes: metK

Genes: Cgl2802, aecD(Cgl2309), metK, metH, metE

Subsystem: Methionine Metabolism